Glyoxylate and dicarboxylate metabolism in Blautia hydrogenotrophica DSM 10507
Subsystem of Blautia hydrogenotrophica DSM 10507 (MGXlab/DNNGIOR), a genome-scale metabolic model of Blautia hydrogenotrophica DSM 10507. It holds 7 reactions and 6 genes.

1. Glycolaldehyde Dehydrogenase, EC 1.2.1.21
   glycolaldehyde + H2O + NAD+ => glycolate + 2 H+ + NADH  (cytoplasm)

2. Glycolate dehydrogenase (NAD)
   glycolate + NAD+ <=> glyoxylate + H+ + NADH  (cytoplasm)

3. glyoxalate carboligase, EC 4.1.1.47
   2 glyoxylate + H+ => 2-Hydroxy-3-oxopropanoate + CO2  (cytoplasm)

4. tartronate semialdehyde reductase, EC 1.1.1, 1.1.1.60
   2-Hydroxy-3-oxopropanoate + H+ + NADH <=> D-glycerate + NAD+  (cytoplasm)

5. Glyoxylate Oxidase
   glyoxylate + H2O + NAD+ => 2 H+ + NADH + oxalate(2-)  (cytoplasm)
   Genes: 476272.5.peg.2040 or 476272.5.peg.2918

6. Phosphoglycolate Phosphatase, EC 3.1.3.18
   2-phosphonatoglycolate(3-) + H2O => glycolate + phosphate  (cytoplasm)
   Genes: 476272.5.peg.2037 or 476272.5.peg.2457

7. L(+)-tartrate dehydratase, EC 4.2.1.32
   L-tartrate => H2O + Oxaloacetate  (cytoplasm)
   Genes: 476272.5.peg.3183 and 476272.5.peg.3184